Ubiquinone and other terpenoid-quinone biosynthesis in Saccharomyces cerevisiae S288C
Subsystem of Model Exported from COBRA Toolbox (hongzhonglu/yeast_GEM_multi_omics_analysis), a genome-scale metabolic model of Saccharomyces cerevisiae S288C. It holds 5 reactions and 3 genes.

- 3-hexaprenyl-4-hydroxybenzoic acid + 0.5 oxygen => 3-hexaprenyl-4,5-dihydroxybenzoic acid in the cytoplasm. 3-hexaprenyl-4,5-dihydroxybenzoate hydroxylase, encoded by YAH1 [YPL252C] or ARH1 [YDR376W].
- 4-hydroxybenzoyl-CoA + H2O => 4-hydroxybenzoate + CoA + H+ in the cytoplasm. 4-hydroxybenzoate formation, no gene assigned.
- 4-hydroxybenzoate + hexaprenyl diphosphate => 3-hexaprenyl-4-hydroxybenzoic acid + diphosphate in the cytoplasm. hydroxybenzoate octaprenyltransferase, encoded by COQ2 [YNR041C].
- geranylgeranyl diphosphate + isopentenyl diphosphate => diphosphate + pentaprenyl diphosphate in the cytoplasm. geranylgeranyltranstransferase, no gene assigned.
- chorismate => 4-hydroxybenzoate + pyruvate in the cytoplasm. chorismate pyruvate lyase, no gene assigned.